Fatty acid biosynthesis in Riemerella anatipestifer ATCC 11845 = DSM 15868
Subsystem of KBase model GCF_000252855.1, a genome-scale metabolic model of Riemerella anatipestifer ATCC 11845 = DSM 15868. It holds 28 reactions and 13 genes.
The model file names no subsystems; reactions are grouped by the subsystem or pathway that their identifiers have in BiGG, VMH, KEGG or MetaCyc, so a group may be only a fragment of its pathway.

1. biotin-carboxyl-carrier-protein:carbon-dioxide ligase (ADP-forming), EC 6.3.4.14
   ATP + H2CO3 + Holo-[carboxylase] <-> ADP + Phosphate + H+ + Carboxybiotin-carboxyl-carrier protein  (cytosol)
   Genes: RA0C_RS07165 and RA0C_RS05995 and RA0C_RS06000

2. Dodecanoyl-[acyl-carrier protein]:malonyl-CoA C-acyltransferase(decarboxylating, oxoacyl- and enoyl-reducing), EC 1.3.1.9, 2.3.1.86
   NADH + 2 H+ + (2E)-Dodecenoyl-[acp] -> NAD + Dodecanoyl-ACP  (cytosol)
   Genes: RA0C_RS01250

3. dodecanoyl-[acyl-carrier-protein]:malonyl-[acyl-carrier-protein] C-acyltransferase (decarboxylating), EC 2.3.1.179, 2.3.1.180, 2.3.1.41
   Dodecanoyl-ACP + Malonyl-acyl-carrierprotein- -> CO2 + 3-oxotetradecanoyl-acp + ACP  (cytosol)
   Genes: RA0C_RS04685 and RA0C_RS05905 and RA0C_RS10015 and RA0C_RS01225

4. (3R)-3-Hydroxytetradecanoyl-[acyl-carrier-protein]:NADP+ oxidoreductase, EC 1.1.1.100, 2.3.1.85, 2.3.1.86
   NADP + HMA <-> NADPH + 3-oxotetradecanoyl-acp  (cytosol)
   Genes: RA0C_RS06850 and RA0C_RS04665

5. [Acyl-carrier-protein] acetyltransferase
   CoA + H+ + hexadecanoyl-acp <-> Palmitoyl-CoA + ACP  (cytosol)
   Genes: RA0C_RS07585

6. Malonyl-CoA:[acyl-carrier-protein] S-malonyltransferase, EC 2.3.1.39, 2.3.1.85, 2.3.1.86
   H+ + Malonyl-CoA + ACP <-> CoA + Malonyl-acyl-carrierprotein-  (cytosol)
   Genes: RA0C_RS07585

7. butyryl-[acyl-carrier protein]:malonyl-[acyl-carrier-protein] C-acyltransferase (decarboxylating), EC 2.3.1.179, 2.3.1.180, 2.3.1.41
   Butyryl-ACP + Malonyl-acyl-carrierprotein- -> CO2 + 3-Oxohexanoyl-[acp] + ACP  (cytosol)
   Genes: RA0C_RS04685 and RA0C_RS05905 and RA0C_RS10015 and RA0C_RS01225

8. (3R)-3-Hydroxyhexanoyl-[acyl-carrier-protein]:NADP+ oxidoreductase, EC 1.1.1.100, 2.3.1.85, 2.3.1.86
   NADP + D-3-Hydroxyhexanoyl-[acp] <-> NADPH + 3-Oxohexanoyl-[acp]  (cytosol)
   Genes: RA0C_RS06850 and RA0C_RS04665

9. acetyl-CoA:[acyl-carrier-protein] S-acetyltransferase, EC 2.3.1.179, 2.3.1.180, 2.3.1.38
   Acetyl-CoA + ACP <-> CoA + Acetyl-ACP  (cytosol)
   Genes: RA0C_RS04685 and RA0C_RS05905 and RA0C_RS10015 and RA0C_RS01225

10. Acyl-[acyl-carrier-protein]:malonyl-[acyl-carrier-protein] C-acyltransferase (decarboxylating), EC 2.3.1.179, 2.3.1.180, 2.3.1.41
   Malonyl-acyl-carrierprotein- + Acetyl-ACP -> CO2 + Acetoacetyl-ACP + ACP  (cytosol)
   Genes: RA0C_RS04685 and RA0C_RS05905 and RA0C_RS10015 and RA0C_RS01225

11. (3R)-3-Hydroxybutanoyl-[acyl-carrier protein]:NADP+ oxidoreductase, EC 1.1.1.100, 2.3.1.85, 2.3.1.86
   NADP + (R)-3-Hydroxybutanoyl-[acyl-carrier protein] <-> NADPH + Acetoacetyl-ACP  (cytosol)
   Genes: RA0C_RS06850 and RA0C_RS04665

12. hexanoyl-[acyl-carrier protein]:malonyl-[acyl-carrier-protein] C-acyltransferase (decarboxylating), EC 2.3.1.179, 2.3.1.180, 2.3.1.41
   H+ + Hexanoyl-ACP + Malonyl-acyl-carrierprotein- -> CO2 + 3-oxooctanoyl-acp + ACP  (cytosol)
   Genes: RA0C_RS04685 and RA0C_RS10015 and RA0C_RS05905 and RA0C_RS01225

13. (3R)-3-Hydroxyoctanoyl-[acyl-carrier-protein]:NADP+ oxidoreductase, EC 1.1.1.100, 2.3.1.85, 2.3.1.86
   NADP + (R)-3-Hydroxyoctanoyl-[acyl-carrier protein] <-> NADPH + H+ + 3-oxooctanoyl-acp  (cytosol)
   Genes: RA0C_RS06850 and RA0C_RS04665

14. Decanoyl-[acyl-carrier protein]:malonyl-[acyl-carrier-protein] C-acyltransferase (decarboxylating), EC 2.3.1.179, 2.3.1.180, 2.3.1.41
   Decanoyl-ACP + Malonyl-acyl-carrierprotein- -> CO2 + 3-oxododecanoyl-acp + ACP  (cytosol)
   Genes: RA0C_RS04685 and RA0C_RS10015 and RA0C_RS05905 and RA0C_RS01225

15. (3R)-3-Hydroxydodecanoyl-[acyl-carrier-protein]:NADP+ oxidoreductase, EC 1.1.1.100, 2.3.1.85, 2.3.1.86
   NADP + D-3-Hydroxydodecanoyl-[acp] <-> NADPH + 3-oxododecanoyl-acp  (cytosol)
   Genes: RA0C_RS06850 and RA0C_RS04665

16. Tetradecanoyl-[acyl-carrier protein]:malonyl-[acyl-carrier-protein] C-acyltransferase (decarboxylating), EC 2.3.1.179, 2.3.1.180, 2.3.1.41
   Myristoyl-ACP + Malonyl-acyl-carrierprotein- -> CO2 + 3-oxohexadecanoyl-acp + ACP  (cytosol)
   Genes: RA0C_RS04685 and RA0C_RS05905 and RA0C_RS10015 and RA0C_RS01225

17. (3R)-3-Hydroxypalmitoyl-[acyl-carrier-protein]:NADP+ oxidoreductase, EC 1.1.1.100, 2.3.1.85, 2.3.1.86
   NADP + R-3-hydroxypalmitoyl-acyl-carrierprotein- <-> NADPH + 3-oxohexadecanoyl-acp  (cytosol)
   Genes: RA0C_RS06850 and RA0C_RS04665

18. Octanoyl-[acyl-carrier protein]:malonyl-[acyl-carrier-protein] C-acyltransferase (decarboxylating), EC 2.3.1.179, 2.3.1.180, 2.3.1.41
   Octanoyl-ACP + Malonyl-acyl-carrierprotein- -> CO2 + 3-oxodecanoyl-acp + ACP  (cytosol)
   Genes: RA0C_RS04685 and RA0C_RS05905 and RA0C_RS10015 and RA0C_RS01225

19. (3R)-3-Hydroxydecanoyl-[acyl-carrier-protein]:NADP+ oxidoreductase, EC 1.1.1.100, 2.3.1.85, 2.3.1.86
   NADP + (R)-3-Hydroxydecanoyl-[acyl-carrier protein] <-> NADPH + H+ + 3-oxodecanoyl-acp  (cytosol)
   Genes: RA0C_RS06850 and RA0C_RS04665

20. Decanoyl-[acyl-carrier protein]:malonyl-CoA C-acyltransferase(decarboxylating, oxoacyl- and enoyl-reducing), EC 1.3.1.9, 2.3.1.86
   NADH + 2 H+ + (2E)-Decenoyl-[acp] -> NAD + Decanoyl-ACP  (cytosol)
   Genes: RA0C_RS01250

21. Butyryl-[acyl-carrier protein]:malonyl-CoA C-acyltransferase(decarboxylating, oxoacyl- and enoyl-reducing), EC 1.3.1.9, 2.3.1.86
   NADH + 2 H+ + But-2-enoyl-[acyl-carrier protein] -> NAD + Butyryl-ACP  (cytosol)
   Genes: RA0C_RS01250

22. rxn07579, EC 1.3.1.-, 1.3.1.9
   NADH + H+ + (2E)-Octadecenoyl-[acp] <-> NAD + Stearoyl-[acyl-carrier protein]  (cytosol)
   Genes: RA0C_RS01250

23. fatty-acid--CoA ligase (hexadecenoate), peroxisomal
   ATP + CoA + hexadecenoate -> PPi + AMP + Hexadecenoyl-CoA  (cytosol)
   Genes: RA0C_RS04185 and RA0C_RS02930

24. Octanoyl-[acyl-carrier protein]:malonyl-CoA C-acyltransferase(decarboxylating, oxoacyl- and enoyl-reducing), EC 1.3.1.9, 2.3.1.86
   NADH + H+ + (2E)-Octenoyl-[acp] -> NAD + Octanoyl-ACP  (cytosol)
   Genes: RA0C_RS01250

25. Palmitate:CoA ligase (AMP-forming), EC 6.2.1.3
   ATP + CoA + Palmitate -> PPi + AMP + H+ + Palmitoyl-CoA  (cytosol)
   Genes: RA0C_RS04185 and RA0C_RS02930

26. Hexadecanoyl-[acyl-carrier protein]:malonyl-CoA C-acyltransferase(decarboxylating, oxoacyl- and enoyl-reducing), EC 1.3.1.9, 2.3.1.86
   NADH + H+ + (2E)-Hexadecenoyl-[acp] -> NAD + hexadecanoyl-acp  (cytosol)
   Genes: RA0C_RS01250

27. Tetradecanoyl-[acyl-carrier protein]:malonyl-CoA C-acyltransferase(decarboxylating, oxoacyl- and enoyl-reducing), EC 1.3.1.9, 2.3.1.86
   NADH + 2 H+ + (2E)-Tetradecenoyl-[acp] -> NAD + Myristoyl-ACP  (cytosol)
   Genes: RA0C_RS01250

28. Hexanoyl-[acyl-carrier protein]:malonyl-CoA C-acyltransferase(decarboxylating, oxoacyl- and enoyl-reducing), EC 1.3.1.9, 2.3.1.86
   NADH + H+ + (2E)-Hexenoyl-[acp] -> NAD + Hexanoyl-ACP  (cytosol)
   Genes: RA0C_RS01250

Genes: RA0C_RS04685, RA0C_RS05905, RA0C_RS10015, RA0C_RS01225, RA0C_RS07165, RA0C_RS05995, RA0C_RS06000, RA0C_RS01250, RA0C_RS07585, RA0C_RS06850, RA0C_RS04665, RA0C_RS04185, RA0C_RS02930